L-aspartate degradation III (anaerobic) in an organism or community that the file does not name
Subsystem of C_symbiosum (DriesClose/Validation-PaRMMoSaHN), a genome-scale metabolic model of an organism or community that the file does not name. It holds 3 reactions and 2 genes.

1. L-Glutamate:ammonia ligase (ADP-forming) (rxn00187_c0), EC 6.3.1.2
   NH3 + ATP + L-Glutamate => Phosphate + H+ + ADP + L-Glutamine  (cytosol)
   Genes: NOEMGP_00135 or NOEMGP_18745

2. glutamine synthetase, putative (rxn31278_c0), EC 6.3.1.2
   NH3 + ATP + Undecaprenyl-diphospho-N-acetylmuramoyl-(N-acetylglucosamine)-L-alanyl-D-glutamyl-L-lysyl-D-alanyl-D-alanine => Phosphate + H+ + ADP + Undecaprenyl-diphospho-N-acetylmuramoyl-(N-acetylglucosamine)-L-alanyl-D-glutaminyl-L-lysyl-D-alanyl-D-alanine  (cytosol)
   Genes: NOEMGP_00135 or NOEMGP_18745

3. glutamine synthetase, putative (rxn31279_c0), EC 6.3.1.2
   NH3 + ATP + Undecaprenyl-diphospho-N-acetylmuramoyl--N-acetylglucosamine-L-ala-D-glu-meso-2-6-diaminopimeloyl-D-ala-D-ala => Phosphate + H+ + ADP + Undecaprenyl-diphospho-N-acetylmuramoyl-(N-acetylglucosamine)-L-alanyl-D-glutaminyl-meso-2,6-diaminopimeloyl-D-alanyl-D-alanine  (cytosol)
   Genes: NOEMGP_00135 or NOEMGP_18745